thiazole component of thiamine diphosphate biosynthesis II in an organism or community that the file does not name
Subsystem of B22L (wtscott31/megasphaera-mjr8396c-gem), a genome-scale metabolic model of an organism or community that the file does not name. It holds 4 reactions and 3 genes.

1. 1-Deoxy-D-xylulose-5-phosphate pyruvate-lyase (carboxylating), EC 2.2.1.7
   H+ + Pyruvate + Glyceraldehyde3-phosphate → CO2 + 1-deoxy-D-xylulose5-phosphate  (cytosol)
   Genes: NZ_CP007443_1_533

2. thiazole synthase, EC 2.8.1.10
   1-deoxy-D-xylulose5-phosphate + C-terminal Gly-NH-CH(2)-C(O)SH residue + Iminoglycine → 2 H2O + (2R,5Z)-4-methyl-5-[2-(phosphonatooxy)ethylidene]-2,5-dihydro-1,3-thiazole-2-carboxylate + C-terminal Gly-Gly residue  (cytosol)
   Genes: NZ_CP007443_1_99

3. RXN-9787, EC 2.8.1.7
   L-Cysteine + a [ThiI sulfur-carrier protein]-L-cysteine → L-Alanine + a ThiI persulfide  (cytosol)
   Genes: NZ_CP007443_1_764

4. RXN-9788, EC 2.8.1.7
   2 Reducedferredoxin + a ThiI persulfide + Adenylated-ThiS-Proteins → AMP + 2 Oxidizedferredoxin + a [ThiI sulfur-carrier protein]-L-cysteine + C-terminal Gly-NH-CH(2)-C(O)SH residue  (cytosol)
   Genes: NZ_CP007443_1_764

Genes: NZ_CP007443_1_533, NZ_CP007443_1_764, NZ_CP007443_1_99